1382925.3 (emmamglass/reconstructor): Purine metabolism
Organism: Helicobacter pylori oki673
54 reactions and 40 genes.
The model file names no subsystems; reactions are grouped by the subsystem or pathway that their identifiers have in BiGG, VMH, KEGG or MetaCyc, so a group may be only a fragment of its pathway.
Gene identifiers with a prefix, such as mmet:MCMEM_1767, appear to be sequence matches in KEGG and can belong to other species.

- H2O + ATP → ADP + Phosphate + H+ in the cytosol. 3.6.4.9-RXN (EC 3.6.1.15, 3.6.1.3, 3.6.1.5), encoded by mmet:MCMEM_1767 or hpye:HPOKI154_07530 or hpyg:HPOKI673_01975 or abt:ABED_0456.
- Guanine + PRPP → GMP + PPi + H+ in the cytosol. Diphosphate 5-Phospho-Alpha-D-Ribosyltransferase (EC 2.4.2.22, 2.4.2.7, 2.4.2.8), encoded by hpye:HPOKI154_02935 or hpye:HPOKI154_03730 or syf:Synpcc7942_2454.
- NADPH + 2 H+ + GMP → IMP + NADP + NH3 in the cytosol. Inosine-5'-Phosphate:Nadp+ Oxidoreductase (Aminating) (EC 1.6.6.8, 1.7.1.7), encoded by hpye:HPOKI154_04365.
- GTP + L-Aspartate + IMP → GDP + Adenylosuccinate + Phosphate + 2 H+ in the cytosol. ADENYLOSUCCINATE-SYNTHASE-RXN (EC 6.3.4.4), encoded by hpyg:HPOKI673_01390.
- Adenylosuccinate ⇌ AMP + Fumarate in the cytosol. 6-N-(1,2-dicarboxyethyl)AMP AMP-lyase (EC 4.3.2.2), encoded by hpyg:HPOKI673_05525.
- SAICAR ⇌ Fumarate + AICAR in the cytosol. 6-N-(1,2-Dicarboxyethyl)Amp Amp-Lyase (EC 4.3.2.2), encoded by hpyg:HPOKI673_05525.
- H2O + IMP ⇌ Phosphate + Inosine in the cytosol. 5'-AMP nucleotidase (EC 3.1.3.5, 3.1.3.99), encoded by hpye:HPOKI154_04725 or tnr:Thena_1171.
- H2O + NAD + IMP ⇌ NADH + H+ + XMP in the cytosol. IMP dehydrogenase (EC 1.1.1.205), encoded by hpyg:HPOKI673_04225.
- H2O + XMP → Phosphate + Xanthosine in the cytosol. Xanthosine 5'-Phosphate Phosphohydrolase (EC 3.1.3.5), encoded by hpye:HPOKI154_04725 or tnr:Thena_1171.
- ATP + NH3 + XMP → PPi + AMP + 3 H+ + GMP in the cytosol. Gmp Synthetase (EC 6.3.4.1, 6.3.5.2), encoded by hpyg:HPOKI673_05170.
- H2O + GMP ⇌ Phosphate + Guanosine in the cytosol. 5'-AMP nucleotidase (EC 3.1.3.5), encoded by hpye:HPOKI154_04725 or tnr:Thena_1171.
- ATP + H+ + GMP ⇌ ADP + GDP in the cytosol. Guanylate Kinase (EC 2.7.4.8), encoded by hpp:HPP12_0318.
- H2O + ATP + L-Glutamine + XMP → PPi + AMP + L-Glutamate + 3 H+ + GMP in the cytosol. GMP synthase (EC 6.3.5.2), encoded by hpyg:HPOKI673_05170.
- 5-Amino-4-imidazolecarboxyamide + PRPP → AICAR + PPi + H+ in the cytosol. 1-(5'-Phosphoribosyl)-5-Amino-4-Imidazolecarboxamide:Pyrophosphate Phosphoribosyltransferase (EC 2.4.2.7), encoded by hpye:HPOKI154_02935 or syf:Synpcc7942_2454.
- deoxyribose-1-phosphate + Guanine → Deoxyguanosine + Phosphate in the cytosol. Deoxyguanosine:orthophosphate ribosyltransferase (EC 2.4.2.1, 2.4.2.4), encoded by hpu:HPCU_05995 or grl:LPB144_01320.
- HYXN + deoxyribose-1-phosphate → Deoxyinosine + Phosphate in the cytosol. Deoxyinosine:orthophosphate ribosyltransferase (EC 2.4.2.1, 2.4.2.4), encoded by hpu:HPCU_05995 or grl:LPB144_01320.
- PRPP + XAN → XMP + PPi + H+ in the cytosol. Xmp:Pyrophosphate Phosphoribosyltransferase (EC 2.4.2.22, 2.4.2.8), encoded by hpye:HPOKI154_03730.
- H2O + AMP → Phosphate + Adenosine in the cytosol. 5'-Nucleotidase (EC 3.1.3.5), encoded by hpye:HPOKI154_04725 or tnr:Thena_1171.
- Adenosine + Phosphate ⇌ Adenine + Ribose 1-phosphate in the cytosol. Purine Nucleoside Phosphorylase (EC 2.4.2.1), encoded by hpu:HPCU_05995 or grl:LPB144_01320.
- Adenine + PRPP → PPi + AMP + H+ in the cytosol. ADENPRIBOSYLTRAN-RXN (EC 2.4.2.7, 2.4.2.8), encoded by hpye:HPOKI154_02935 or syf:Synpcc7942_2454.
- Adenine + deoxyribose-1-phosphate → Deoxyadenosine + Phosphate in the cytosol. Deoxyadenosine:orthophosphate ribosyltransferase (EC 2.4.2.1), encoded by hpu:HPCU_05995 or grl:LPB144_01320.
- HYXN + Ribose 1-phosphate → Inosine + Phosphate in the cytosol. Inosine:Phosphate Alpha-D-Ribosyltransferase (EC 2.4.2.1, 2.4.2.15), encoded by hpu:HPCU_05995 or grl:LPB144_01320.
- XAN + Ribose 1-phosphate → Xanthosine + Phosphate in the cytosol. Xanthosine:Orthophosphate Ribosyltransferase (EC 2.4.2.-, 2.4.2.1), encoded by hpu:HPCU_05995 or grl:LPB144_01320.
- Guanine + Ribose 1-phosphate → Guanosine + Phosphate in the cytosol. Purine Nucleoside Phosphorylase (EC 2.4.2.1, 2.4.2.15), encoded by hpu:HPCU_05995 or grl:LPB144_01320.
- dGMP + H2O → Phosphate + Deoxyguanosine in the cytosol. 2'-Deoxyguanosine 5'-monophosphate phosphohydrolase (EC 3.1.3.5), encoded by hpye:HPOKI154_04725 or hsd:SD1D_2073 or tnr:Thena_1171.
- dAMP + H2O → Phosphate + Deoxyadenosine in the cytosol. 2'-Deoxyadenosine 5'-monophosphate phosphohydrolase (EC 3.1.3.5), encoded by hpye:HPOKI154_04725 or hsd:SD1D_2073 or tnr:Thena_1171.
- APS + PPi → Sulfate + ATP in the cytosol. Sulfate Adenylyltransferase (EC 2.7.7.4), encoded by ahu:A6A40_03165 or ccoi:YSU_00810 or brk:CWS35_01960 or bra:BRADO1063 or pmob:HG718_01310 or fla:SY85_11130.
- ATP + APS ⇌ 3-phosphoadenylylsulfate + ADP + H+ in the cytosol. Adenylylsulfate Kinase (EC 2.7.1.25), encoded by ahu:A6A40_03165 or brk:CWS35_01960 or bra:BRADO1063 or pmob:HG718_01310.
- ATP + APS → AppppA + Sulfate + H+ in the cytosol. APS:ATP adenylyltransferase (EC 2.7.7.53), encoded by hpye:HPOKI154_03760 or trl:A3L10_05800.
- ATP + ADP → Phosphate + H+ + AppppA in the cytosol. ADP:ATP adenylyltransferase (EC 2.7.7.53), encoded by hpye:HPOKI154_03760 or trl:A3L10_05800.
- Glycine + 5-Phosphoribosylamine + ATP → GAR + ADP + Phosphate + H+ in the cytosol. Phosphoribosylglycinamide Synthetase (EC 6.3.4.13), encoded by hpyg:HPOKI673_06115.
- 2',3'-Cyclic GMP + H2O ⇌ Gp + H+ in the cytosol. 2',3'-Cyclic GMP 3'-nucleotidohydrolase (EC 3.1.4.16), encoded by hpyg:HPOKI673_06220 or hpyg:HPOKI673_00600.
- H2O + Gp → Phosphate + Guanosine in the cytosol. 3'-nucleotidase (GMP) (EC 3.1.3.6), encoded by hpyg:HPOKI673_06220 or hpyg:HPOKI673_00600.
- 2',3'-Cyclic AMP + H2O ⇌ 3'-AMP + H+ in the cytosol. 2',3'-Cyclic AMP 3'-nucleotidohydrolase (EC 3.1.4.16), encoded by hpyg:HPOKI673_06220 or hpyg:HPOKI673_00600.
- H2O + 3'-AMP → Phosphate + Adenosine in the cytosol. 3'-Adenosine monophosphate phosphohydrolase (EC 3.1.3.6), encoded by hpyg:HPOKI673_06220 or hpyg:HPOKI673_00600.
- ATP → PPi + H+ + cAMP in the cytosol. Adenylate Cyclase, Nucleus (EC 4.6.1.1), encoded by lep:Lepto7376_4199 or oni:Osc7112_4342.
- cAMP + H2O → AMP + H+ in the cytosol. Adenosine 3',5'-Phosphate 5'-Nucleotidohydrolase, Nucleus (EC 3.1.4.17, 3.1.4.53), encoded by nga:Ngar_c25140.
- GTP → cGMP + PPi + H+ in the cytosol. Guanylate Cyclase, Nucleus (EC 4.6.1.1, 4.6.1.2), encoded by lep:Lepto7376_4199 or oni:Osc7112_4342.
- ADPribose + H2O → ribose-5-phosphate + AMP + 2 H+ in the cytosol. Adp-Ribose Pyrophosphatase (EC 3.6.1.-, 3.6.1.13, 3.6.1.21), encoded by ndo:DDD_3093.
- ATP + H+ + dGMP ⇌ dGDP + ADP in the cytosol. Dgmp Phosphotransferase (EC 2.7.4.12, 2.7.4.8), encoded by hpp:HPP12_0318.
- GDP + trdrd ⇌ H2O + dGDP + trdox in the cytosol. 2'-Deoxyguanosine 5'-diphosphate:oxidized-thioredoxin (EC 1.17.4.1), encoded by hpyg:HPOKI673_05405 or hpyg:HPOKI673_03440.
- ATP + dGDP ⇌ dGTP + ADP in the cytosol. Dgdp Phosphotransferase (EC 2.7.4.6), encoded by hpye:HPOKI154_01065.
- ADP + trdrd ⇌ dADP + H2O + trdox in the cytosol. 2'-Deoxyadenosine 5'-diphosphate:oxidized-thioredoxin (EC 1.17.4.1), encoded by hpyg:HPOKI673_05405 or hpyg:HPOKI673_03440.
- ATP + dADP ⇌ dATP + ADP in the cytosol. Dadp Phosphotransferase (EC 2.7.4.6), encoded by hpye:HPOKI154_01065.
- ATP + H+ + dAMP ⇌ ADP + dADP in the cytosol. Atp:Damp Phosphotransferase (EC 2.7.4.11, 2.7.4.3), encoded by hpyg:HPOKI673_03140.
- ATP + GTP ⇌ Guanosine 5'-triphosphate,3'-diphosphate + AMP + 2 H+ in the cytosol. Gtp Diphosphokinase (EC 2.7.6.5), encoded by hpye:HPOKI154_03945.
- H2O + Guanosine 5'-triphosphate,3'-diphosphate → Phosphate + H+ + Guanosine 3',5'-bis(diphosphate) in the cytosol. Guanosine-5'-Triphosphate,3'-Diphosphate Pyrophosphatase (EC 3.6.1.11, 3.6.1.40), encoded by hpye:HPOKI154_01515.
- Guanosine 3',5'-bis(diphosphate) + H2O → PPi + GDP in the cytosol. Guanosine-3',5'-bis(diphosphate) 3'-pyrophosphohydrolase (EC 3.1.7.2), encoded by hpye:HPOKI154_03945.
- IDP + ATP ⇌ ITP + ADP in the cytosol. ATP:IDP phosphotransferase (EC 2.7.4.6), encoded by hpye:HPOKI154_01065.
- →. ATP:ADP phosphatransferase, encoded by hpye:HPOKI154_01065. Closed in the default model.
- ATP + GDP ⇌ ADP + GTP in the cytosol. Gdp Phosphotransferase (EC 2.7.4.6), encoded by hpye:HPOKI154_01065.
- dIDP + ATP ⇌ dITP + ADP in the cytosol. Atp:Didp Phosphotransferase (EC 2.7.4.6), encoded by hpye:HPOKI154_01065.
- ATP + AMP + H+ ⇌ 2 ADP in the cytosol. Adenylokinase (EC 2.7.4.3), encoded by hpyg:HPOKI673_03140.
- (S)-(+)-allantoin + H2O → Allantoate + H+ in the cytosol. Allantoinase (EC 3.5.2.5), encoded by elq:Ga0102493_11601.